A KEGG organism pathway
Organism: Sulfitobacter sp. JL08 (Prokaryotes > Bacteria > Alphaproteobacteria > Sulfitobacter)
The steps and any description are KEGG's general ones. This genome's genes are matched to them by orthology.

## Genes
  recJ (C1J05_14645): single-stranded-DNA-specific exonuclease RecJ [K07462; EC 3.1.-.-]
  C1J05_09380: single-stranded DNA-binding protein [K03111]
  C1J05_05555: hypothetical protein [K03111]
  C1J05_00015: DNA replication/repair protein RecF [K03629]
  C1J05_02090: DNA repair protein RecO [K03584]
  C1J05_01165: recombination protein RecR [K06187]
  recA (C1J05_10515): recombinase RecA [K03553]
  C1J05_00135: DNA polymerase I [K02335; EC 2.7.7.7]
  C1J05_15470: Holliday junction branch migration protein RuvA [K03550]
  C1J05_15465: Holliday junction branch migration DNA helicase RuvB [K03551; EC 5.6.2.4]
  C1J05_15475: crossover junction endodeoxyribonuclease RuvC [K01159; EC 3.1.21.10]
  C1J05_09510: ATP-dependent DNA helicase RecG [K03655; EC 5.6.2.4]
  C1J05_04245: ATP-dependent RecD-like DNA helicase [K03581; EC 3.1.11.5]
  C1J05_16995: DNA polymerase III subunit alpha [K02337; EC 2.7.7.7]
  C1J05_00010: DNA polymerase III subunit beta [K02338; EC 2.7.7.7]
  C1J05_01175: DNA polymerase III subunit gamma/tau [K02343; EC 2.7.7.7]
  C1J05_00455: DNA polymerase III subunit delta [K02340; EC 2.7.7.7]
  C1J05_12040: DNA polymerase III subunit delta' [K02341; EC 2.7.7.7]
  C1J05_07465: DNA polymerase III subunit epsilon [K02342; EC 2.7.7.7]
  C1J05_20675: DNA polymerase III subunit epsilon [K02342; EC 2.7.7.7]
  C1J05_12285: DNA polymerase III subunit chi [K02339; EC 2.7.7.7]
  C1J05_15510: primosomal protein N' [K04066; EC 5.6.2.4]

This pathway is Homologous recombination - Sulfitobacter sp. JL08.
KEGG pathway suli03440
Class: Genetic Information Processing > Replication and repair

Homologous recombination (HR) is essential for the accurate repair of DNA double-strand breaks (DSBs), potentially lethal lesions. HR takes place in the late S-G2 phase of the cell cycle and involves the generation of a single-stranded region of DNA, followed by strand invasion, formation of a Holliday junction, DNA synthesis using the intact strand as a template, branch migration and resolution. It is investigated that RecA/Rad51 family proteins play a central role. The breast cancer susceptibility protein Brca2 and the RecQ helicase BLM (Bloom syndrome mutated) are tumor suppressors that maintain genome integrity, at least in part, through HR.
